The Consensus Genome-Scale Metabolic Model of Yeast (hongzhonglu/digital_cell_course): Terpenoid backbone biosynthesis
Organism: Saccharomyces cerevisiae S288C
33 reactions and 12 genes.

- farnesyl diphosphate + isopentenyl diphosphate -> diphosphate + geranylgeranyl diphosphate in the lipid particle. cis-prenyltransferase step 01 (EC 2.5.1.87), encoded by RER2 [YBR002C] or SRT1 [YMR101C]. PMID 12702274.
- geranylgeranyl diphosphate + isopentenyl diphosphate -> diphosphate + pentaprenyl diphosphate in the lipid particle. cis-prenyltransferase step 02 (EC 2.5.1.87), encoded by RER2 [YBR002C] or SRT1 [YMR101C]. PMID 12702274.
- isopentenyl diphosphate + pentaprenyl diphosphate -> diphosphate + hexaprenyl diphosphate in the lipid particle. cis-prenyltransferase step 03 (EC 2.5.1.87), encoded by RER2 [YBR002C] or SRT1 [YMR101C]. PMID 12702274.
- hexaprenyl diphosphate + isopentenyl diphosphate -> diphosphate + heptaprenyl diphosphate in the lipid particle. cis-prenyltransferase step 04 (EC 2.5.1.87), encoded by RER2 [YBR002C] or SRT1 [YMR101C]. PMID 12702274.
- heptaprenyl diphosphate + isopentenyl diphosphate -> diphosphate + octaprenyl diphosphate in the lipid particle. cis-prenyltransferase step 05 (EC 2.5.1.87), encoded by RER2 [YBR002C] or SRT1 [YMR101C]. PMID 12702274.
- isopentenyl diphosphate + octaprenyl diphosphate -> diphosphate + nonaprenyl diphosphate in the lipid particle. cis-prenyltransferase step 06 (EC 2.5.1.87), encoded by RER2 [YBR002C] or SRT1 [YMR101C]. PMID 12702274.
- isopentenyl diphosphate + nonaprenyl diphosphate -> decaprenyl diphosphate + diphosphate in the lipid particle. cis-prenyltransferase step 07 (EC 2.5.1.87), encoded by RER2 [YBR002C] or SRT1 [YMR101C]. PMID 12702274.
- decaprenyl diphosphate + isopentenyl diphosphate -> diphosphate + undecaprenyl diphosphate in the lipid particle. cis-prenyltransferase step 08 (EC 2.5.1.87), encoded by RER2 [YBR002C] or SRT1 [YMR101C]. PMID 12702274.
- isopentenyl diphosphate + undecaprenyl diphosphate -> diphosphate + dodecaprenyl diphosphate in the lipid particle. cis-prenyltransferase step 09 (EC 2.5.1.87), encoded by RER2 [YBR002C] or SRT1 [YMR101C]. PMID 12702274.
- dodecaprenyl diphosphate + isopentenyl diphosphate -> diphosphate + tridecaprenyl diphosphate in the lipid particle. cis-prenyltransferase step 10 (EC 2.5.1.87), encoded by RER2 [YBR002C] or SRT1 [YMR101C]. PMID 12702274.
- isopentenyl diphosphate + tridecaprenyl diphosphate -> diphosphate + tetradecaprenyl diphosphate in the lipid particle. cis-prenyltransferase step 11 (EC 2.5.1.87), encoded by RER2 [YBR002C] or SRT1 [YMR101C]. PMID 12702274.
- isopentenyl diphosphate + tetradecaprenyl diphosphate -> diphosphate + pentadecaprenyl diphosphate in the lipid particle. cis-prenyltransferase step 12 (EC 2.5.1.87), encoded by RER2 [YBR002C] or SRT1 [YMR101C]. PMID 12702274.
- isopentenyl diphosphate + pentadecaprenyl diphosphate -> diphosphate + hexadecaprenyl diphosphate in the lipid particle. cis-prenyltransferase step 13 (EC 2.5.1.87), encoded by RER2 [YBR002C] or SRT1 [YMR101C]. PMID 12702274.
- hexadecaprenyl diphosphate + isopentenyl diphosphate <-> diphosphate + heptadecaprenyl diphosphate in the lipid particle. cis-prenyltransferase step 14 (EC 2.5.1.87), encoded by RER2 [YBR002C] or SRT1 [YMR101C]. PMID 12702274.
- heptadecaprenyl diphosphate + isopentenyl diphosphate <-> diphosphate + octadecaprenyl diphosphate in the lipid particle. cis-prenyltransferase step 15 (EC 2.5.1.87), encoded by RER2 [YBR002C] or SRT1 [YMR101C]. PMID 12702274.
- isopentenyl diphosphate + octadecaprenyl diphosphate -> diphosphate + nonadecaprenyl diphosphate in the lipid particle. cis-prenyltransferase step 16 (EC 2.5.1.87), encoded by RER2 [YBR002C] or SRT1 [YMR101C]. PMID 12702274.
- isopentenyl diphosphate + nonadecaprenyl diphosphate -> diphosphate + icosaprenyl diphosphate in the lipid particle. cis-prenyltransferase step 17 (EC 2.5.1.87), encoded by RER2 [YBR002C] or SRT1 [YMR101C]. PMID 12702274.
- icosaprenyl diphosphate + isopentenyl diphosphate -> diphosphate + henicosaprenyl diphosphate in the lipid particle. cis-prenyltransferase step 18 (EC 2.5.1.87), encoded by RER2 [YBR002C] or SRT1 [YMR101C]. PMID 12702274.
- henicosaprenyl diphosphate + isopentenyl diphosphate -> diphosphate + docosaprenyl diphosphate in the lipid particle. cis-prenyltransferase step 19 (EC 2.5.1.87), encoded by RER2 [YBR002C] or SRT1 [YMR101C]. PMID 12702274.
- acetoacetyl-CoA + acetyl-CoA + H2O -> 3-hydroxy-3-methylglutaryl-CoA + CoA + H+ in the cytoplasm. hydroxymethylglutaryl CoA synthase (EC 2.3.3.10), encoded by ERG13 [YML126C]. alternative MetaNetX ID MNXR100660 (PR #220)
- 3-hydroxy-3-methylglutaryl-CoA + 2 H+ + 2 NADPH -> (R)-mevalonate + CoA + 2 NADP(+) in the cytoplasm. hydroxymethylglutaryl CoA reductase (EC 1.1.1.34), encoded by HMG2 [YLR450W] or HMG1 [YML075C]. alternative MetaNetX ID MNXR100659 (PR #220)
- (R)-mevalonate + ATP -> (R)-5-phosphomevalonic acid + ADP + H+ in the cytoplasm. mevalonate kinase (atp) (EC 2.7.1.36), encoded by ERG12 [YMR208W].
- (R)-5-phosphomevalonic acid + ATP -> (R)-5-diphosphomevalonic acid + ADP in the cytoplasm. phosphomevalonate kinase (EC 2.7.4.2), encoded by ERG8 [YMR220W].
- (R)-5-diphosphomevalonic acid + ATP -> ADP + CO2 + isopentenyl diphosphate + phosphate in the cytoplasm. mevalonate pyrophoshate decarboxylase (EC 4.1.1.33), encoded by MVD1 [YNR043W].
- isopentenyl diphosphate + prenyl diphosphate(3-) -> diphosphate + geranyl diphosphate in the cytoplasm. dimethylallyltranstransferase (EC 2.5.1.1, 2.5.1.10), encoded by ERG20 [YJL167W].
- geranyl diphosphate + isopentenyl diphosphate -> farnesyl diphosphate + diphosphate in the cytoplasm. geranyltranstransferase (EC 2.5.1.1, 2.5.1.10), encoded by ERG20 [YJL167W].
- farnesyl diphosphate + isopentenyl diphosphate -> geranylgeranyl diphosphate + diphosphate in the cytoplasm. farnesyltranstransferase (EC 2.5.1.-, 2.5.1.1, 2.5.1.10, 2.5.1.29), encoded by BTS1 [YPL069C]. PMID 7665600.
- isopentenyl diphosphate <-> prenyl diphosphate(3-) in the cytoplasm. isopentenyl-diphosphate D-isomerase (EC 5.3.3.2), encoded by IDI1 [YPL117C].
- (R)-mevalonate + CTP -> (R)-5-phosphomevalonic acid + CDP + H+ in the cytoplasm. mevalonate kinase (ctp) (EC 2.7.1.36), encoded by ERG12 [YMR208W].
- (R)-mevalonate + GTP -> (R)-5-phosphomevalonic acid + GDP + H+ in the cytoplasm. mevalonate kinase (gtp) (EC 2.7.1.36), encoded by ERG12 [YMR208W].
- (R)-mevalonate + UTP -> (R)-5-phosphomevalonic acid + H+ + UDP in the cytoplasm. mevalonate kinase (UTP) (EC 2.7.1.36), encoded by ERG12 [YMR208W].
- acetoacetyl-CoA + acetyl-CoA + H2O -> 3-hydroxy-3-methylglutaryl-CoA + CoA + H+ in the mitochondrion. hydroxymethylglutaryl CoA synthase (EC 2.3.3.10), encoded by ERG13 [YML126C].
- isopentenyl diphosphate + pentaprenyl diphosphate -> diphosphate + hexaprenyl diphosphate in the mitochondrion. trans-pentaprenyltranstransferase (EC 2.5.1.-), encoded by COQ1 [YBR003W]. PMID 2198286.